Folate metabolism in Escherichia coli DEC13E
Subsystem of AGORA2 Escherichia coli DEC13E, a genome-scale metabolic model of Escherichia coli DEC13E, version 2.01. It holds 29 reactions and 33 genes.

- chorismate + L-glutamine -> 4-amino-4-deoxychorismate + L-glutamate in the cytosol. 4-amino-4-deoxychorismate synthase (EC 2.6.1.85), encoded by 868200.3.2032_22.peg or 868200.3.3758_21.peg.
- 4-amino-4-deoxychorismate -> 4-Aminobenzoate + H+ + Pyruvate in the cytosol. 4-aminobenzoate synthase (EC 4.1.3.38), encoded by 868200.3.1305.peg.
- 2-Amino-4-hydroxy-6-hydroxymethyl-7,8-dihydropteridine + 4-Aminobenzoate -> Dihydropteroate + H2O in the cytosol. dihydropteroate synthase (EC 2.5.1.15), encoded by (BD77_RS05970 or WP_000764731.1) or WP_000445231.1.
- ATP + Dihydropteroate + L-glutamate -> ADP + 7,8-Dihydrofolate + H+ + phosphate in the cytosol. dihydrofolate synthase (EC 6.3.2.12), encoded by 868200.3.2678_11_19.peg.
- 7,8-Dihydrofolate + NADP+ <-> Folate + NADPH in the cytosol. dihydrofolate reductase (EC 1.5.1.3), encoded by BD77_RS14225 or (BD77_RS22175 or WP_000624375.1).
- 7,8-Dihydrofolate + H+ + NADPH <-> NADP+ + 5,6,7,8-Tetrahydrofolate in the cytosol. Dihydrofolate Reductase (EC 1.5.1.3), encoded by 868200.3.66_12.peg.
- 5-formyltetrahydrofolate(2-) + L-glutamate <-> H+ + N-Formyl-L-glutamate + 5,6,7,8-Tetrahydrofolate in the cytosol. 5-Formyltetrahydrofolate:L-glutamate N-formiminotransferase, encoded by BD77_RS05475 or WP_000004432.1.
- ATP + L-glutamate + 5,6,7,8-Tetrahydrofolate -> ADP + H+ + phosphate + Tetrahydrofolyl-[Glu](2) in the cytosol. TetrahydrofolateL-glutamate gamma-ligase (ADP-forming) (EC 6.3.2.17), encoded by 868200.3.2678_11_19.peg.
- 5-Formiminotetrahydrofolate + L-glutamate <-> N-Formimidoyl-L-glutamate + H+ + 5,6,7,8-Tetrahydrofolate in the cytosol. Glutamate formiminotransferase (EC 2.1.2.5) @ Glutamate formyltransferase, encoded by WP_000004432.1 or BD77_RS05475.
- Glycine + NAD+ + 5,6,7,8-Tetrahydrofolate -> CO2 + 5,10-Methylenetetrahydrofolate + NADH + Ammonium in the cytosol. Glycine Cleavage System (EC 2.1.2.10), encoded by BD77_RS09460 or WP_001028614.1.
- 5-Methyltetrahydrofolate + NADP+ <-> 2 H+ + 5,10-Methylenetetrahydrofolate + NADPH in the cytosol. methylenetetrahydrofolate reductase NADPH2 (EC 1.5.1.20), encoded by BD77_RS02250 or WP_000007520.1.
- 5,10-Methylenetetrahydrofolate + NADP+ <-> 5,10-Methenyltetrahydrofolate + NADPH in the cytosol. Methylenetetrahydrofolate Dehydrogenase (NADP) (EC 1.5.1.5), encoded by BD77_RS19940 and BD77_RS19940.
- 5-formyltetrahydrofolate(2-) + H+ <-> H2O + 5,10-Methenyltetrahydrofolate in the cytosol. aminomethyltransferase, encoded by BD77_RS09460 or WP_001028614.1.
- H2O + 5,10-Methenyltetrahydrofolate <-> 10-Formyltetrahydrofolate + H+ in the cytosol. Methenyltetrahydrofolate Cyclohydrolase (EC 3.5.4.9), encoded by BD77_RS19940 and BD77_RS19940.
- 10-Formyltetrahydrofolate + ATP + 4 L-glutamate -> 10-formyltetrahydrofolate-[Glu](5) + ADP + 3 H2O + H+ + phosphate in the cytosol. Folylpolyglutamate Synthetase (10Fthf) (EC 6.3.2.17), encoded by BD77_RS10230 and BD77_RS10230.
- 10-Formyltetrahydrofolate + H2O -> Formate + H+ + 5,6,7,8-Tetrahydrofolate in the cytosol. formyltetrahydrofolate deformylase (EC 3.5.1.10), encoded by WP_000555849.1 or BD77_RS15925.
- N2-Formyl-N1-(5-phospho-D-ribosyl)glycinamide + 2 H+ + 5,6,7,8-Tetrahydrofolate <-> N1-(5-Phospho-D-ribosyl)glycinamide + H2O + 5,10-Methenyltetrahydrofolate in the cytosol. rxn03005, encoded by WP_001028614.1 or BD77_RS09460.
- 2-Amino-4-hydroxy-6-hydroxymethyl-7,8-dihydropteridine diphosphate + 4-Aminobenzoate -> Dihydropteroate + Diphosphate in the cytosol. dihydropteroate synthase (EC 2.5.1.15), encoded by 868200.3.3598.peg.
- 7,8-dihydroneopterin 3-triphosphate(4-) + 3 H2O -> Dihydroneopterin + 2 H+ + 3 phosphate in the cytosol. alkaline phosphatase (Dihydroneopterin) (EC 3.1.3.1), encoded by WP_001180892.1 or BD77_RS20630 or WP_001438675.1.
- Dihydroneopterin -> 2-Amino-4-hydroxy-6-hydroxymethyl-7,8-dihydropteridine + glycolaldehyde in the cytosol. dihydroneopterin aldolase (EC 4.1.2.25), encoded by 868200.3.3476_7.peg.
- 2-Amino-4-hydroxy-6-hydroxymethyl-7,8-dihydropteridine + ATP -> 2-Amino-4-hydroxy-6-hydroxymethyl-7,8-dihydropteridine diphosphate + AMP + H+ in the cytosol. 2-amino-4-hydroxy-6-hydroxymethyldihydropteridine diphosphokinase (EC 2.7.6.3), encoded by 868200.3.164.peg.
- meso-2,6-Diaminoheptanedioate + H2O + NADP+ <-> H+ + L-2-Amino-6-oxopimelate + NADPH + Ammonium in the cytosol. Meso-diaminopimelate D-dehydrogenase (EC 1.4.1.16), encoded by 868200.3.3181.peg.
- 7,8-dihydroneopterin 3-triphosphate(4-) + H2O -> Dihydroneopterin monophosphate + H+ + Diphosphate in the cytosol. Dihydroneopterin triphosphate pyrophosphatase (EC 3.6.1.-), no gene assigned.
- Dihydroneopterin monophosphate + H2O -> Dihydroneopterin + phosphate in the cytosol. Dihydroneopterin monophosphate dephosphorylase (EC 3.6.1.-), no gene assigned.
- 5-formyltetrahydrofolate(2-) + ATP -> ADP + 5,10-Methenyltetrahydrofolate + phosphate in the cytosol. 5-Formethyltetrahydrofolate Cyclo-Ligase (EC 6.3.3.2), encoded by BD77_RS07520 or WP_024182831.1.
- GTP + H2O -> Formamidopyrimidine nucleoside triphosphate in the cytosol. GTP 7, 8-8, 9-Dihydrolase (EC 3.5.4.16), encoded by BD77_RS11265 or (BD77_RS03680 or WP_001065686.1).
- Formamidopyrimidine nucleoside triphosphate + H2O -> 2,5-Diaminopyrimidine nucleoside triphosphate + Formate + H+ in the cytosol. Formamidopyrimidine Nucleoside Triphosphate 7, 8-8, 9-Dihydrolase (EC 3.5.4.16), encoded by BD77_RS11265 or (BD77_RS03680 or WP_001065686.1).
- 2,5-Diaminopyrimidine nucleoside triphosphate -> 2,5-Diamino-6-(5-triphosphoryl-3,4-trihydroxy-2-oxopentyl)- amino-4-oxopyrimidine in the cytosol. GTP 7, 8-8, 9-Dihydrolase (EC 3.5.4.16), encoded by BD77_RS11265 or (BD77_RS03680 or WP_001065686.1).
- 7,8-dihydroneopterin 3-triphosphate(4-) + H2O -> 2,5-Diamino-6-(5-triphosphoryl-3,4-trihydroxy-2-oxopentyl)- amino-4-oxopyrimidine in the cytosol. 2-Amino-4-Hydroxy-6- (Erythro-1, 2, 3-Trihydroxypropyl) Dihydropteridine Triphosphate 7, 8-8, 9-Dihydrolase (EC 3.5.4.16), encoded by BD77_RS11265 or (BD77_RS03680 or WP_001065686.1).

Genes: BD77_RS05475, WP_000004432.1, 868200.3.1305.peg, 868200.3.2032_22.peg, 868200.3.3758_21.peg, WP_001180892.1, BD77_RS20630, WP_001438675.1, 868200.3.3181.peg, BD77_RS14225, BD77_RS22175, WP_000624375.1, 868200.3.66_12.peg, 868200.3.2678_11_19.peg, 868200.3.3476_7.peg, BD77_RS05970, WP_000764731.1, WP_000445231.1, 868200.3.3598.peg, BD77_RS09460, WP_001028614.1, BD77_RS10230, BD77_RS07520, WP_024182831.1, WP_000555849.1, BD77_RS15925, 868200.3.164.peg, BD77_RS02250, WP_000007520.1, BD77_RS19940, BD77_RS11265, BD77_RS03680, WP_001065686.1